TYR-DEG-4HPAC in an organism or community that the file does not name
Subsystem of Cecum.out.p_ctg.gfa.seq.fa.len.circular.fa.152 (ParkinsonLab/ChickenGIT_modeling), a genome-scale metabolic model of an organism or community that the file does not name. It holds 18 reactions and 1 gene.

1. Tryptamine:oxygen oxidoreductase(deaminating)(flavin-containing), EC 1.4.3.4, 1.4.3.9
   H2O + O2 + Tryptamine -> H2O2 + NH3 + Indoleacetaldehyde  (cytosol)
   Genes: Cecum_out_p_ctg_gfa_seq_fa_len_circular__753837_752734

2. Tyramine:oxygen oxidoreductase(deaminating)(flavin-containing), EC 1.4.3.4, 1.4.3.9
   H2O + O2 + Tyramine -> H2O2 + NH3 + 4-Hydroxyphenylacetaldehyde  (cytosol)
   Genes: Cecum_out_p_ctg_gfa_seq_fa_len_circular__753837_752734

3. Aminoacetone:oxygen oxidoreductase(deaminating)(flavin-containing), EC 1.4.3.4, 1.4.3.9
   H2O + O2 + Aminoacetone -> H2O2 + NH3 + 2-Oxopropanal  (cytosol)
   Genes: Cecum_out_p_ctg_gfa_seq_fa_len_circular__753837_752734

4. 4-[(1R)-2-Amino-1-hydroxyethyl]-1,2-benzenediol:oxygen oxidoreductase(deaminating)(flavin-containing), EC 1.4.3.4, 1.4.3.9
   H2O + O2 + Arterenol -> H2O2 + NH3 + 3,4-Dihydroxymandelaldehyde  (cytosol)
   Genes: Cecum_out_p_ctg_gfa_seq_fa_len_circular__753837_752734

5. Phenethylamine:oxygen oxidoreductase (deaminating), EC 1.4.3.4, 1.4.3.9
   H2O + O2 + Phenethylamine -> H2O2 + NH3 + alpha-Tolualdehyde  (cytosol)
   Genes: Cecum_out_p_ctg_gfa_seq_fa_len_circular__753837_752734

6. 5-Hydroxytryptamine:oxygen oxidoreductase(deaminating)(flavin-containing), EC 1.4.3.4, 1.4.3.9
   H2O + O2 + Serotonin -> H2O2 + NH3 + 5-Hydroxyindoleacetaldehyde  (cytosol)
   Genes: Cecum_out_p_ctg_gfa_seq_fa_len_circular__753837_752734

7. 4-[(1R)-1-Hydroxy-2-(methylamino)ethyl]-1,2-benzenediol:oxygen oxidoreductase(deaminating)(flavin-containing), EC 1.4.3.4, 1.4.3.9
   H2O + O2 + L-Adrenaline -> H2O2 + 3,4-Dihydroxymandelaldehyde + Methanamine  (cytosol)
   Genes: Cecum_out_p_ctg_gfa_seq_fa_len_circular__753837_752734

8. N-Acetylputrescine:oxygen oxidoreductase(deaminating)(flavin-containing), EC 1.4.3.4, 1.4.3.9
   H2O + O2 + N-Acetylputrescine -> H2O2 + NH3 + N4-Acetylaminobutanal  (cytosol)
   Genes: Cecum_out_p_ctg_gfa_seq_fa_len_circular__753837_752734

9. 4-(2-Aminoethyl)-1,2-benzenediol:oxygen oxidoreductase(deaminating)(flavin-containing), EC 1.4.3.4, 1.4.3.9
   H2O + O2 + Dopamine -> H2O2 + NH3 + Protocatechuatealdehyde  (cytosol)
   Genes: Cecum_out_p_ctg_gfa_seq_fa_len_circular__753837_752734

10. N-Methylhistamine:oxygen oxidoreductase (deaminating) (copper-containing), EC 1.4.3.4, 1.4.3.9
   H2O + O2 + 3-Methylhistamine -> H2O2 + NH3 + Methylimidazoleacetaldehyde  (cytosol)
   Genes: Cecum_out_p_ctg_gfa_seq_fa_len_circular__753837_752734

11. 3-Methoxytyramine:oxygen oxidoreductase (deaminating) (copper-containing), EC 1.4.3.4, 1.4.3.9
   H2O + O2 + 3-Methoxytyramine -> H2O2 + NH3 + 3-Methoxy-4-hydroxyphenylacetaldehyde  (cytosol)
   Genes: Cecum_out_p_ctg_gfa_seq_fa_len_circular__753837_752734

12. L-Normetanephrine:oxygen oxidoreductase (deaminating) (copper-containing), EC 1.4.3.4, 1.4.3.9
   H2O + O2 + L-Normetanephrine -> H2O2 + NH3 + 3-Methoxy-4-hydroxyphenylglycolaldehyde  (cytosol)
   Genes: Cecum_out_p_ctg_gfa_seq_fa_len_circular__753837_752734

13. L-Metanephrine:oxygen oxidoreductase (deaminating) (flavin-containing), EC 1.4.3.4, 1.4.3.9
   H2O + O2 + L-Metanephrine -> H2O2 + Methanamine + 3-Methoxy-4-hydroxyphenylglycolaldehyde  (cytosol)
   Genes: Cecum_out_p_ctg_gfa_seq_fa_len_circular__753837_752734

14. 3-Hydroxykynurenamine:oxygen oxidoreductase(deaminating)(flavin-containing), EC 1.4.3.4, 1.4.3.9
   O2 + 3-Hydroxykynurenamine -> H2O2 + NH3 + Quinoline-4,8-diol  (cytosol)
   Genes: Cecum_out_p_ctg_gfa_seq_fa_len_circular__753837_752734

15. 5-Hydroxykynurenamine:oxygen oxidoreductase(deaminating)(flavin-containing), EC 1.4.3.4, 1.4.3.9
   O2 + 5-Hydroxykynurenamine -> H2O2 + NH3 + Quinoline-4,6-diol  (cytosol)
   Genes: Cecum_out_p_ctg_gfa_seq_fa_len_circular__753837_752734

16. didemethylcitalopram:oxygen oxidoreductase(deaminating)(flavin-containing), EC 1.4.3.4, 1.4.3.9
   H2O + O2 + Didemethylcitalopram -> H2O2 + NH3 + Citalopram aldehyde  (cytosol)
   Genes: Cecum_out_p_ctg_gfa_seq_fa_len_circular__753837_752734

17. Citalopram:oxygen oxidoreductase(deaminating)(flavin-containing), EC 1.4.3.4, 1.4.3.9
   H2O + O2 + Citalopram -> H2O2 + Citalopram aldehyde + (CH3)2NH  (cytosol)
   Genes: Cecum_out_p_ctg_gfa_seq_fa_len_circular__753837_752734

18. Demethylcitalopram:oxygen oxidoreductase(deaminating)(flavin-containing), EC 1.4.3.4, 1.4.3.9
   H2O + O2 + Demethylcitalopram -> H2O2 + Methanamine + Citalopram aldehyde  (cytosol)
   Genes: Cecum_out_p_ctg_gfa_seq_fa_len_circular__753837_752734